Base excision repair - Staphylococcus aureus CA-347 (MRSA)
KEGG pathway sauc03410
Organism: Staphylococcus aureus CA-347 (MRSA) (Prokaryotes > Bacteria > Bacilli > Staphylococcus)
Projected from a reference pathway through KEGG orthologs, so not all of it need apply to this organism.
Class: Genetic Information Processing > Replication and repair

Base excision repair (BER) is the predominant DNA damage repair pathway for the processing of small base lesions, derived from oxidation and alkylation damages. BER is normally defined as DNA repair initiated by lesion-specific DNA glycosylases and completed by either of the two sub-pathways: short-patch BER where only one nucleotide is replaced and long-patch BER where 2-13 nucleotides are replaced. Each sub-pathway of BER relies on the formation of protein complexes that assemble at the site of the DNA lesion and facilitate repair in a coordinated fashion. This process of complex formation appears to provide an increase in specificity and efficiency to the BER pathway, thereby facilitating the maintenance of genome integrity by preventing the accumulation of highly toxic repair intermediates.

Genes
* CA347_1553: deoxyribonuclease IV [K01151; EC 3.1.21.2]
* CA347_1657: DNA-3-methyladenine glycosylase I [K01246; EC 3.2.2.20]
* ligA (CA347_1992): DNA ligase (NAD+) [K01972; EC 6.5.1.2]
* polA (CA347_1682): DNA polymerase I [K02335; EC 2.7.7.7]
* mutY (CA347_1888): A/G-specific adenine glycosylase [K03575; EC 3.2.2.31]
* ung (CA347_596): uracil-DNA glycosylase [K03648; EC 3.2.2.27]
* CA347_2423: DNA-3-methyladenine glycosylase [K03652; EC 3.2.2.21]
* recJ (CA347_1629): single-stranded-DNA-specific exonuclease [K07462; EC 3.1.-.-]
* mutM (CA347_1681): formamidopyrimidine-DNA glycosylase [K10563; EC 3.2.2.23, 4.2.99.18]
* nth (CA347_1389): endonuclease III [K10773; EC 3.2.2.-, 4.2.99.18]
